Pentose and glucuronate interconversions in Cellulosilyticum lentocellum
Subsystem of 29360.0 (lanl/friendlyNets), a genome-scale metabolic model of Cellulosilyticum lentocellum. It holds 17 reactions and 15 genes.
The model file names no subsystems; reactions are grouped by the subsystem or pathway that their identifiers have in BiGG, VMH, KEGG or MetaCyc, so a group may be only a fragment of its pathway.

- D-Ribulose + ATP => ADP + H+ + D-Ribulose5-phosphate in the cytosol. ATP:D-ribulose 5-phosphotransferase (EC 2.7.1.16, 2.7.1.47), encoded by ADZ82241.1.
- 5-Dehydro-4-deoxy-D-glucuronate <=> 2,5-Diketo-3-deoxy-D-gluconate in the cytosol. 5-Dehydro-4-deoxy-D-glucuronate ketol-isomerase (EC 5.3.1.17), encoded by ADZ82947.1.
- 2-keto-3-deoxygluconate + NAD <=> NADH + H+ + 2,5-Diketo-3-deoxy-D-gluconate in the cytosol. 2-Dehydro-3-deoxy-D-gluconate:NAD+ 5-oxidoreductase (EC 1.1.1.125, 1.1.1.127), encoded by ADZ82946.1 or ADZ85905.1.
- L-Arabinose <=> L-Ribulose in the cytosol. L-Arabinose aldose-ketose-isomerase (EC 5.3.1.4), encoded by ADZ82240.1.
- ATP + L-Ribulose => ADP + H+ + L-ribulose-5-phosphate in the cytosol. ATP:L-ribulose 5-phosphotransferase (EC 2.7.1.16), encoded by ADZ82241.1.
- L-ribulose-5-phosphate <=> D-Xylulose5-phosphate in the cytosol. L-ribulose-5-phosphate 4-epimerase (EC 5.1.3.4), encoded by ADZ82242.1.
- Xylose <=> D-Lyxulose in the cytosol. D-xylose aldose-ketose-isomerase (EC 5.3.1.5), encoded by ADZ81788.1.
- D-Lyxulose + ATP => D-Xylulose5-phosphate + ADP + H+ in the cytosol. ATP:D-xylulose 5-phosphotransferase (EC 2.7.1.17), encoded by ADZ81787.1.
- UTP + Glucose-1-phosphate => PPi + UDP-glucose in the cytosol. UTP:alpha-D-glucose-1-phosphate uridylyltransferase (EC 2.7.7.9), encoded by ADZ85507.1.
- 2 NAD + UDP-glucose + H2O <=> 2 NADH + UDPglucuronate + 3 H+ in the cytosol. UDP-glucose:NAD+ 6-oxidoreductase (EC 1.1.1.22), encoded by ADZ85472.1.
- D-Galacturonate <=> D-Tagaturonate in the cytosol. D-Galacturonate aldose-ketose-isomerase (EC 5.3.1.12), encoded by ADZ82942.1.
- D-Altronate + NAD <=> NADH + H+ + D-Tagaturonate in the cytosol. D-Altronate:NAD+ 3-oxidoreductase (EC 1.1.1.58), encoded by ADZ82944.1.
- galacturonate <=> D-Tagaturonate in the cytosol. D-Galacturonate aldose-ketose-isomerase (EC 5.3.1.12), encoded by ADZ82942.1.
- D-Altronate => H2O + 2-keto-3-deoxygluconate in the cytosol. D-altronate hydro-lyase (2-dehydro-3-deoxy-D-gluconate-forming) (EC 4.2.1.7), encoded by ADZ82945.1.
- D-Mannonate + NAD <=> D-Fructuronate + NADH + H+ in the cytosol. D-Mannonate:NAD+ 5-oxidoreductase (EC 1.1.1.57), encoded by ADZ82297.1.
- Glucuronate <=> D-Fructuronate in the cytosol. D-glucuronate aldose-ketose-isomerase (EC 5.3.1.12), encoded by ADZ82942.1.
- D-Mannonate => H2O + 2-keto-3-deoxygluconate in the cytosol. D-mannonate hydro-lyase (EC 4.2.1.8), encoded by ADZ82296.1.